Path2Models BMID000000140677: Streptomycin biosynthesis
Organism: Nostoc azollae (strain 0708)
4 reactions and 9 genes.
The model assigns no subsystems; reactions are grouped by the KEGG pathway of their KEGG reaction, so a group may be only a fragment of its pathway. Arrows are two-way because the pipeline did not curate directions.

1. ATP:D-glucose 6-phosphotransferase (MNXR2720_i), EC 2.7.1.1, 2.7.1.2
   H(+) + beta-D-glucose 6-phosphate(2-) + ADP <=> ATP + D-glucopyranose  (intracellular)
   Genes: Aazo_0771 or Aazo_1566 or Aazo_4056

2. 1D-myo-Inositol 3-phosphate phosphohydrolase (MNXR3546_i), EC 3.1.3.25
   H2O + 1D-myo-inositol 3-phosphate(2-) <=> myo-inositol + phosphate  (intracellular)
   Genes: Aazo_0027 or Aazo_0888

3. dTDP-4-dehydro-6-deoxy-D-glucose 3,5-epimerase (MNXR20325_i), EC 5.1.3.13
   dTDP-4-dehydro-6-deoxy-L-mannose(2-) <=> dTDP-4-dehydro-6-deoxy-alpha-D-glucose  (intracellular)
   Genes: Aazo_0586 or Aazo_3128

4. dTDPglucose 4,6-hydro-lyase (MNXR5009_i), EC 4.2.1.46
   H2O + dTDP-4-dehydro-6-deoxy-alpha-D-glucose <=> dTDP-alpha-D-glucose  (intracellular)
   Genes: Aazo_0590 or Aazo_2627